Purine Metabolism in an organism or community that the file does not name
Subsystem of CLasA4_M14 (cristalzucsd/Liberibacter), a genome-scale metabolic model of an organism or community that the file does not name. It holds 28 reactions and 27 genes.

reaction | equation | compartment | EC | gene rule | PMID
ADK1: Adenylate kinase | ATP + AMP <-> 2 ADP | cytosol | 2.7.4.3 | VBICanLib130745_0132 | -
ADSS: Adenylosuccinate synthase | GTP + L-Aspartate + IMP -> 2 H+ + Phosphate + N6-(1,2-Dicarboxyethyl)-AMP + GDP | cytosol | 6.3.4.4 | VBICanLib130745_0635 | -
ADSL1r: Adenylsuccinate lyase | N6-(1,2-Dicarboxyethyl)-AMP <-> AMP + Fumarate | cytosol | 4.3.2.2 | VBICanLib130745_0916 | -
ADSL2r: Adenylosuccinate lyase | (S)-2-[5-Amino-1-(5-phospho-D-ribosyl)imidazole-4-carboxamido]succinate <-> 5-Amino-1-(5-Phospho-D-ribosyl)imidazole-4-carboxamide + Fumarate | cytosol | 4.3.2.2 | (VBICanLib130745_0916) or (VBICanLib130745_0077) or (VBICanLib130745_0280) | -
AICART: Phosphoribosylaminoimidazolecarboxamide formyltransferase | 5-Amino-1-(5-Phospho-D-ribosyl)imidazole-4-carboxamide + 10-Formyltetrahydrofolate <-> 5,6,7,8-Tetrahydrofolate + 5-Formamido-1-(5-phospho-D-ribosyl)imidazole-4-carboxamide | cytosol | 2.1.2.3 | VBICanLib130745_0581 | -
IMPC: IMP cyclohydrolase | H2O + IMP <-> 5-Formamido-1-(5-phospho-D-ribosyl)imidazole-4-carboxamide | cytosol | 2.1.2.3, 3.5.4.10 | VBICanLib130745_0581 | -
DADK: Deoxyadenylate kinase | ATP + DAMP <-> ADP + DADP | cytosol | 2.7.4.11, 2.7.4.13, 2.7.4.3 | VBICanLib130745_0132 | -
NDPK8: Nucleoside-diphosphate kinase (ATP:dADP) | ATP + DADP <-> ADP + DATP | cytosol | 2.7.4.6 | VBICanLib130745_0299 | -
DGK1: Deoxyguanylate kinase (dGMP:ATP) | ATP + DGMP <-> ADP + DGDP | cytosol | 2.7.4.12, 2.7.4.13, 2.7.4.8 | (VBICanLib130745_0841) and (VBICanLib130745_1155) | -
NDPK5: Nucleoside-diphosphate kinase (ATP:dGDP) | ATP + DGDP <-> ADP + DGTP | cytosol | 2.7.4.6 | VBICanLib130745_0299 | -
IMPD: IMP dehydrogenase | H2O + NAD+ + IMP -> H+ + NADH + Xanthosine 5'-phosphate | cytosol | 1.1.1.205 | VBICanLib130745_0817 | -
GMPS2: GMP synthase | ATP + H2O + L-Glutamine + Xanthosine 5'-phosphate -> 2 H+ + AMP + Diphosphate + L-Glutamate + GMP | cytosol | 6.3.5.2 | VBICanLib130745_1045 and VBICanLib130745_0488 | -
GK1: Guanylate kinase (GMP:ATP) | ATP + GMP <-> ADP + GDP | cytosol | 2.7.4.8 | VBICanLib130745_0253 | -
NTD9: 5'-nucleotidase (GMP) | H2O + GMP -> Phosphate + Guanosine | cytosol | 3.1.3.5 | VBICanLib130745_0563 | -
NTD10: 5'-nucleotidase (XMP) | H2O + Xanthosine 5'-phosphate -> Phosphate + Xanthosine | cytosol | 3.1.3.5 | VBICanLib130745_0563 | -
NDPK1: Nucleoside-diphosphate kinase (ATP:GDP) | ATP + GDP <-> ADP + GTP | cytosol | 2.7.4.6 | VBICanLib130745_0299 | -
NTD11: 5'-nucleotidase (IMP) | H2O + IMP -> Phosphate + Inosine | cytosol | 3.1.3.5, 3.1.3.99 | VBICanLib130745_0563 | -
NTD6: 5'-nucleotidase (dAMP) | H2O + DAMP -> Phosphate + Deoxyadenosine | cytosol | 3.1.3.5, 3.1.3.89 | VBICanLib130745_0563 | -
NTD7: 5'-nucleotidase (AMP) | H2O + AMP -> Phosphate + Adenosine | cytosol | 3.1.3.5 | VBICanLib130745_0563 | -
NTD8: 5'-nucleotidase (dGMP) | H2O + DGMP -> Phosphate + Deoxyguanosine | cytosol | 3.1.3.5, 3.1.3.89 | VBICanLib130745_0563 | -
PRAGSr: Phosphoribosylglycinamide synthase | ATP + Glycine + 5-Phospho-beta-D-ribosylamine -> H+ + ADP + Phosphate + N1-(5-Phospho-D-ribosyl)glycinamide | cytosol | 6.3.4.13 | VBICanLib130745_0096 | -
GART: GAR transformylase-T | ATP + Formate + N1-(5-Phospho-D-ribosyl)glycinamide -> H+ + ADP + Phosphate + N2-Formyl-N1-(5-phospho-D-ribosyl)glycinamide | cytosol | 2.1.2, 2.1.2.- | VBICanLib130745_0041 | -
PRFGS: Phosphoribosylformylglycinamidine synthase | ATP + H2O + L-Glutamine + N2-Formyl-N1-(5-phospho-D-ribosyl)glycinamide -> H+ + ADP + Phosphate + L-Glutamate + 2-(Formamido)-N1-(5-phospho-D-ribosyl)acetamidine | cytosol | 6.3.5.3 | VBICanLib130745_0912 | -
PRAIS: Phosphoribosylaminoimidazole synthase | ATP + 2-(Formamido)-N1-(5-phospho-D-ribosyl)acetamidine -> 2 H+ + ADP + Phosphate + 5-amino-1-(5-phospho-D-ribosyl)imidazole | cytosol | 6.3.3.1 | VBICanLib130745_0682 | -
AIRCr: Phosphoribosylaminoimidazole carboxylase | CO2 + 5-amino-1-(5-phospho-D-ribosyl)imidazole <-> H+ + 5-amino-1-(5-phospho-D-ribosyl)imidazole-4-carboxylate | cytosol | 4.1.1.21 | (VBICanLib130745_0041) and (VBICanLib130745_0040) | -
PRASCSi: Phosphoribosylaminoimidazolesuccinocarboxamide synthase | ATP + L-Aspartate + 5-amino-1-(5-phospho-D-ribosyl)imidazole-4-carboxylate <-> H+ + ADP + Phosphate + (S)-2-[5-Amino-1-(5-phospho-D-ribosyl)imidazole-4-carboxamido]succinate | cytosol | 6.3.2.6 | VBICanLib130745_0915 | -
RNDR1: Ribonucleoside-diphosphate reductase (ADP) | ADP + Reduced thioredoxin -> H2O + Oxidized thioredoxin + DADP | cytosol | 1.17.4.1 | ((VBICanLib130745_0749) and (VBICanLib130745_0016)) or (VBICanLib130745_0074) or (VBICanLib130745_0075) or (VBICanLib130745_0775) or (VBICanLib130745_0906) or (VBICanLib130745_0956) | -
RNDR2: Ribonucleoside-diphosphate reductase (GDP) | GDP + Reduced thioredoxin -> H2O + Oxidized thioredoxin + DGDP | cytosol | 1.17.4.1 | ((VBICanLib130745_0749) and (VBICanLib130745_0016)) or (VBICanLib130745_0074) or (VBICanLib130745_0075) or (VBICanLib130745_0775) or (VBICanLib130745_0906) or (VBICanLib130745_0956) | -

Genes: VBICanLib130745_0132, VBICanLib130745_0916, VBICanLib130745_0077, VBICanLib130745_0280, VBICanLib130745_0635, VBICanLib130745_0581, VBICanLib130745_0041, VBICanLib130745_0040, VBICanLib130745_0841, VBICanLib130745_1155, VBICanLib130745_0253, VBICanLib130745_1045, VBICanLib130745_0488, VBICanLib130745_0817, VBICanLib130745_0299, VBICanLib130745_0563, VBICanLib130745_0096, VBICanLib130745_0682, VBICanLib130745_0915, VBICanLib130745_0912, VBICanLib130745_0749, VBICanLib130745_0016, VBICanLib130745_0074, VBICanLib130745_0075, VBICanLib130745_0775, VBICanLib130745_0906, VBICanLib130745_0956